Cardiolipin Biosynthesis CL(a-13:0/i-12:0/a-15:0/a-17:0) (SMP0045296, PW046201)

Organism: Homo sapiens
Category: Disease

Summary:
Cardiolipin (CL) is an important component of the inner mitochondrial membrane where it constitutes about 20% of the total lipid composition. It is essential for the optimal function of numerous enzymes that are involved in mitochondrial energy metabolism. (Wikipedia) Cardiolipin biosynthesis occurs mainly in the mitochondria, but there also exists an alternative synthesis route for CDP-diacylglycerol that takes place in the endoplasmic reticulum. This second route may supplement this pathway. All membrane-localized enzymes are coloured dark green in the image. First, dihydroxyacetone phosphate (or glycerone phosphate) from glycolysis is used by the cytosolic enzyme glycerol-3-phosphate dehydrogenase [NAD(+)] to synthesize sn-glycerol 3-phosphate. Second, the mitochondrial outer membrane enzyme glycerol-3-phosphate acyltransferase esterifies an acyl-group to the sn-1 position of sn-glycerol 3-phosphate to form 1-acyl-sn-glycerol 3-phosphate (lysophosphatidic acid or LPA). Third, the enzyme 1-acyl-sn-glycerol-3-phosphate acyltransferase converts LPA into phosphatidic acid (PA or 1,2-diacyl-sn-glycerol 3-phosphate) by esterifying an acyl-group to the sn-2 position of the glycerol backbone. PA is then transferred to the inner mitochondrial membrane to continue cardiolipin synthesis. Fourth, magnesium-dependent phosphatidate cytidylyltransferase catalyzes the conversion of PA into CDP-diacylglycerol. Fifth, CDP-diacylglycerol--glycerol-3-phosphate 3-phosphatidyltransferase synthesizes phosphatidylglycerophosphate (PGP). Sixth, phosphatidylglycerophosphatase and protein-tyrosine phosphatase dephosphorylates PGP to form phosphatidylglycerol (PG). Last, cardiolipin synthase catalyzes the synthesis of cardiolipin by transferring a phosphatidyl group from a second CDP-diacylglycerol to PG. It requires a divalent metal cation cofactor. Newly synthesized cardiolipins undergo remodeling, a process carried out by the enzyme tafazzin. A mutated tafazzin gene disrupts this post-synthetic remodeling and causes Barth syndrome (BTHS), an X-linked human disease (PMID: 16973164). BTHS patients seem to lack acyl specificity and consequently, many potential cardiolipin species can exist (PMID: 16226238).

Reactions:
1. NADH + Dihydroxyacetone phosphate + Hydrogen Ion => NAD + Glycerol 3-phosphate; catalysed by Glycerol-3-phosphate dehydrogenase [NAD(+)], cytoplasmic (GPD1)
2. Anteisotridecanoyl-CoA + Glycerol 3-phosphate => Coenzyme A + LPA(a-13:0/0:0); catalysed by Glycerol-3-phosphate acyltransferase 1, mitochondrial (GPAM)
3. Isododecanoyl-CoA + LPA(a-13:0/0:0) => Coenzyme A + PA(a-13:0/i-12:0); catalysed by 1-acyl-sn-glycerol-3-phosphate acyltransferase epsilon (AGPAT5)
4. PA(a-13:0/i-12:0) + Cytidine triphosphate => CDP-DG(a-13:0/i-12:0) + Pyrophosphate; catalysed by Phosphatidate cytidylyltransferase 2 (CDS2); EC 2.7.7.41
5. CDP-DG(a-13:0/i-12:0) + Glycerol 3-phosphate => Cytidine monophosphate + PGP(a-13:0/i-12:0); catalysed by CDP-diacylglycerol--glycerol-3-phosphate 3-phosphatidyltransferase, mitochondrial (PGS1); EC 2.7.8.5
6. Water + PGP(a-13:0/i-12:0) => PG(a-13:0/i-12:0) + Phosphate; catalysed by Phosphatidylglycerophosphatase and protein-tyrosine phosphatase 1 (PTPMT1)
7. PG(a-13:0/i-12:0) + CDP-DG(a-15:0/a-17:0) => Cytidine monophosphate + CL(a-13:0/i-12:0/a-15:0/a-17:0); catalysed by Cardiolipin synthase (CRLS1)

Linked pathways:
Glycolysis via Dihydroxyacetone phosphate

Proteins:
Phosphatidate cytidylyltransferase 2 (CDS2, O95674); Cardiolipin synthase (CRLS1, Q9UJA2); CDP-diacylglycerol--glycerol-3-phosphate 3-phosphatidyltransferase, mitochondrial (PGS1, Q32NB8); Glycerol-3-phosphate acyltransferase 1, mitochondrial (GPAM, Q9HCL2); Glycerol-3-phosphate dehydrogenase [NAD(+)], cytoplasmic (GPD1, P21695); Phosphatidylglycerophosphatase and protein-tyrosine phosphatase 1 (PTPMT1, Q8WUK0); 1-acyl-sn-glycerol-3-phosphate acyltransferase epsilon (AGPAT5, Q9NUQ2)

Metabolites:
Anteisotridecanoyl-CoA; CDP-DG(a-13:0/i-12:0); CDP-DG(a-15:0/a-17:0); CL(a-13:0/i-12:0/a-15:0/a-17:0); Coenzyme A; Cytidine monophosphate; Cytidine triphosphate; Dihydroxyacetone phosphate; Glycerol 3-phosphate; Hydrogen Ion; Isododecanoyl-CoA; LPA(a-13:0/0:0); NAD; NADH; PA(a-13:0/i-12:0); PG(a-13:0/i-12:0); PGP(a-13:0/i-12:0); Phosphate; Pyrophosphate; Water

References:
PMID 16678169, PMID 21173190, PMID 22409430, PMID 18238778, PMID 16460752, PMID 24549054, PMID 7772607, PMID 14702039, PMID 17974005